One subsystem of output_orthofinder_from_LF82 (PaulineGHG/aucomana), a genome-scale metabolic model of an organism or community that the file does not name: 5 reactions and 7 genes.

- 3-dehydroquinate ⇌ 3-dehydroshikimate + H2O in the cytosol. 3-dehydroquinate dehydratase, encoded by UTI89_C1885.
- H+ + 3-dehydroshikimate + NADPH → shikimate + NADP+ in the cytosol. Quinate/shikimate dehydrogenase, encoded by (UTI89_C3726) or (UTI89_C1884).
- shikimate + ATP → H+ + shikimate 3-phosphate + ADP in the cytosol. Shikimate kinase 1, encoded by (UTI89_C3888) or (UTI89_C0407).
- shikimate 3-phosphate + phosphoenolpyruvate ⇌ 5-enolpyruvoyl-shikimate 3-phosphate + phosphate in the cytosol. 3-phosphoshikimate 1-carboxyvinyltransferase, encoded by UTI89_C0979.
- 5-enolpyruvoyl-shikimate 3-phosphate → chorismate + phosphate in the cytosol. chorismate synthase, encoded by UTI89_C2614.

Genes: UTI89_C0979, UTI89_C1885, UTI89_C2614, UTI89_C3726, UTI89_C1884, UTI89_C3888, UTI89_C0407

Subsystem: chorismate biosynthesis from 3-dehydroquinate